De Novo Triacylglycerol Biosynthesis TG(22:0/21:0/15:0) (PW160195)

Organism: Bos taurus
Category: Metabolic
Propagated by homology from PW027500

Description:
A triglyceride (TG, triacylglycerol, TAG, or triacylglyceride) is an ester derived from glycerol and three fatty acids. Triglycerides are the main constituents of body fat in humans and other animals, as well as vegetable fat. They are also present in the blood to enable the bidirectional transference of adipose fat and blood glucose from the liver, and are a major component of human skin oils. (Wikipedia) De novo biosynthesis of triglycerides is also known as the phosphatidic acid pathway, and it is mainly associated with the liver and adipose tissue. All membrane-localized enzymes are coloured dark green in the image. First, dihydroxyacetone phosphate (or glycerone phosphate) from glycolysis is used by the cytosolic enzyme glycerol-3-phosphate dehydrogenase [NAD(+)] to synthesize sn-glycerol 3-phosphate. Second, the mitochondrial outer membrane enzyme glycerol-3-phosphate acyltransferase esterifies an acyl-group to the sn-1 position of sn-glycerol 3-phosphate to form 1-acyl-sn-glycerol 3-phosphate (lysophosphatidic acid or LPA). The next three steps are localized to the endoplasmic reticulum membrane. The enzyme 1-acyl-sn-glycerol-3-phosphate acyltransferase converts LPA into phosphatidic acid (1,2-diacyl-sn-glycerol 3-phosphate) by esterifying an acyl-group to the sn-2 position of the glycerol backbone. Next, magnesium-dependent phosphatidate phosphatase catalyzes the conversion of phosphatidic acid into diacylglycerol. Last, the enzyme diacylglycerol O-acyltransferase synthesizes triacylglycerol from diacylglycerol and a fatty acyl-CoA.

Reactions among these elements:
1. Dihydroxyacetone phosphate + NADH => Glycerol 3-phosphate + NAD; enzyme: Glycerol-3-phosphate dehydrogenase [NAD(+)], cytoplasmic (GPD1)
2. Docosanoyl-CoA + Glycerol 3-phosphate => Coenzyme A + LysoPA(22:0/0:0); enzyme: Glycerol-3-phosphate acyltransferase (GNPAT)
3. LysoPA(22:0/0:0) + Heneicosanoyl-CoA => Coenzyme A + PA(22:0/21:0); enzyme: 1-Acyl-sn-glycerol-3-phosphate acyltransferase
4. PA(22:0/21:0) + Water => DG(22:0/21:0/0:0) + Phosphate; enzyme: Phosphatidate phosphatase
5. DG(22:0/21:0/0:0) + Pentadecanoyl-CoA => TG(22:0/21:0/15:0) + Coenzyme A; enzyme: Diacylglycerol O-acyltransferase

Proteins:
Glycerol-3-phosphate dehydrogenase [NAD(+)], cytoplasmic (GPD1, Q5EA88)

Metabolites:
Coenzyme A; DG(22:0/21:0/0:0); Dihydroxyacetone phosphate; Docosanoyl-CoA; Glycerol 3-phosphate; Heneicosanoyl-CoA; Hydrogen Ion; LysoPA(22:0/0:0); NAD; NADH; PA(22:0/21:0); Pentadecanoyl-CoA; Phosphate; TG(22:0/21:0/15:0); Water